One subsystem of Unified Creole Potato Metabolic Model (oquinterol/GEMs-Phureja-Creole), a genome-scale metabolic model of an organism or community that the file does not name: 3 reactions.
The model file names no subsystems; reactions are grouped by the subsystem or pathway that their identifiers have in BiGG, VMH, KEGG or MetaCyc, so a group may be only a fragment of its pathway.

1. RXN-7664, EC 1.3.1.-
   NADPH + H+ + GG-chl a <-> NADP + dihydroGG-chl a  (d0)

2. RXN-7665, EC 1.3.1.-
   NADPH + H+ + dihydroGG-chl a <-> NADP + tetrahydroGG-chl a  (d0)

3. RXN-7666, EC 1.3.1.-
   NADPH + H+ + tetrahydroGG-chl a <-> NADP + Chlorophyll a  (d0)

Subsystem: chlorophyll a biosynthesis II